One subsystem of Path2Models BMID000000142662, a genome-scale metabolic model of Corynebacterium pseudotuberculosis (strain I19): 14 reactions and 17 genes.
The model assigns no subsystems; reactions are grouped by the KEGG pathway of their KEGG reaction, so a group may be only a fragment of its pathway. Arrows are two-way because the pipeline did not curate directions.

- H2O + cis-aconitate(3-) ⇌ isocitrate(3-) in the intracellular. isocitrate hydro-lyase (cis-aconitate-forming) (EC 4.2.1.3), encoded by CpI19_1081. KEGG R01900.
- H2O + cis-aconitate(3-) ⇌ citrate in the intracellular. citrate hydro-lyase (cis-aconitate-forming) (EC 4.2.1.3, 4.2.1.4), encoded by CpI19_1081. KEGG R01325.
- H2O + acetyl-CoA(4-) + oxaloacetate ⇌ H(+) + CoA + citrate in the intracellular. acetyl-CoA:oxaloacetate C-acetyltransferase (thioester-hydrolysing) (EC 2.3.3.1, 2.3.3.3, 4.1.3.7), encoded by CpI19_0604 or CpI19_0650 or CpI19_1164. KEGG R00351.
- H(+) + L-glutamine zwitterion + ADP + phosphate ⇌ NH4(+) + ATP + L-glutamate in the intracellular. L-Glutamate:ammonia ligase (ADP-forming) (EC 6.3.1.2), encoded by CpI19_1450 or CpI19_1489. KEGG R00253.
- glycine + (6S)-5,6,7,8-tetrahydrofolate + NAD(+) ⇌ NADH(2-) + CO(2) + NH4(+) + (6R)-5,10-methylenetetrahydrofolate in the intracellular. glycine synthase (EC 1.4.4.2, 1.8.1.4, 2.1.2.10), encoded by CpI19_1444 or CpI19_1443. KEGG R01221.
- (6R)-5,10-methylenetetrahydrofolate + H2O + glycine ⇌ L-serine + (6S)-5,6,7,8-tetrahydrofolate in the intracellular. 5,10-Methylenetetrahydrofolate:glycine hydroxymethyltransferase (EC 2.1.2.1), encoded by CpI19_0727 or CpI19_1443. KEGG R00945.
- L-serine + glyoxylate ⇌ glycine + 3-hydroxypyruvate in the intracellular. L-Serine:glyoxylate aminotransferase (EC 2.6.1.45), encoded by CpI19_0727. KEGG R00588.
- H(+) + NADH(2-) + oxaloacetate ⇌ NAD(+) + (S)-malate in the intracellular. (S)-malate:NAD+ oxidoreductase (EC 1.1.1.299, 1.1.1.37, 1.1.1.38), encoded by CpI19_1601. KEGG R00342.
- H(+) + 3-phospho-D-glycerate + ADP ⇌ D-glycerate + ATP in the intracellular. ATP:(R)-glycerate 3-phosphotransferase (EC 2.7.1.31), encoded by CpI19_1345. KEGG R01514.
- succinyl-CoA(5-) ⇌ (R)-methylmalonyl-CoA(5-) in the intracellular. (R)-Methylmalonyl-CoA CoA-carbonylmutase (EC 5.4.99.2), encoded by CpI19_1069 or CpI19_1070. KEGG R00833.
- (R)-methylmalonyl-CoA(5-) ⇌ (S)-methylmalonyl-CoA(5-) in the intracellular. Methylmalonyl-CoA epimerase (EC 5.1.99.1), encoded by CpI19_0853. KEGG R02765.
- H(+) + (S)-methylmalonyl-CoA(5-) + ADP + phosphate ⇌ ATP + bicarbonate + propionyl-CoA(4-) in the intracellular. Propanoyl-CoA:carbon-dioxide ligase (ADP-forming) (EC 6.4.1.3), encoded by CpI19_0489 or CpI19_0490. KEGG R01859.
- 2 H2O + dioxygen ⇌ 2 hydrogen peroxide in the intracellular. hydrogen-peroxide:hydrogen-peroxide oxidoreductase (EC 1.11.1.21, 1.11.1.6), encoded by CpI19_0175. KEGG R00009.
- (2S)-ethylmalonyl-CoA ⇌ (S)-ethylmalonyl-CoA in the intracellular. (2S)-ethylmalonyl-CoA epimerase (EC 5.1.99.1), encoded by CpI19_0853. KEGG R09979.

Genes: CpI19_1081, CpI19_0604, CpI19_0650, CpI19_1164, CpI19_1601, CpI19_1450, CpI19_1489, CpI19_1345, CpI19_0727, CpI19_1443, CpI19_1069, CpI19_1070, CpI19_0853, CpI19_0489, CpI19_0490, CpI19_1444, CpI19_0175

Subsystem: Glyoxylate and dicarboxylate metabolism